A KEGG organism pathway
Organism: Staphylococcus aureus subsp. aureus ST398 (MRSA) (Prokaryotes > Bacteria > Bacilli > Staphylococcus)
The steps and any description are KEGG's general ones. This genome's genes are matched to them by orthology.

[Reaction sequence 1 (genes listed for only part of it)]
1) CO2 + D-Ribulose 1,5-bisphosphate => 3-Phospho-D-glycerate. Reaction R00024. No gene is listed for this step.
2) 3-Phospho-D-glycerate => 3-Phospho-D-glyceroyl phosphate. ATP + 3-Phospho-D-glycerate <=> ADP + 3-Phospho-D-glyceroyl phosphate (R01512, EC 2.7.2.3). Catalysed by phosphoglycerate kinase: pgk (SAPIG0852).
3) 3-Phospho-D-glyceroyl phosphate => D-Glyceraldehyde 3-phosphate. D-Glyceraldehyde 3-phosphate + Orthophosphate + NAD+ <=> 3-Phospho-D-glyceroyl phosphate + NADH + H+ (R01061, EC 1.2.1.12, 1.2.1.59). Catalysed by glyceraldehyde 3-phosphate dehydrogenase (phosphorylating): gap (SAPIG0851); glyceraldehyde-3-phosphate dehydrogenase (NAD(P)+) (phosphorylating): gap (SAPIG1741). Alternatively: D-Glyceraldehyde 3-phosphate + Orthophosphate + NADP+ <=> 3-Phospho-D-glyceroyl phosphate + NADPH + H+ (R01063, EC 1.2.1.59). Catalysed by glyceraldehyde-3-phosphate dehydrogenase (NAD(P)+) (phosphorylating): gap.
4) D-Glyceraldehyde 3-phosphate <=> Glycerone phosphate (R01015, EC 5.3.1.1). Catalysed by triosephosphate isomerase (TIM): tpiA (SAPIG0853).
5) D-Glyceraldehyde 3-phosphate + Glycerone phosphate => D-Fructose 1,6-bisphosphate. D-Fructose 1,6-bisphosphate <=> Glycerone phosphate + D-Glyceraldehyde 3-phosphate (R01068, EC 4.1.2.13). Catalysed by fructose-bisphosphate aldolase, class I: SAPIG2654; fructose-bisphosphate aldolase, class II: fba (SAPIG2167).
6) D-Fructose 1,6-bisphosphate => D-Fructose 6-phosphate. D-Fructose 1,6-bisphosphate + H2O <=> D-Fructose 6-phosphate + Orthophosphate (R00762, EC 3.1.3.11). Catalysed by fructose-1,6-bisphosphatase III: fbp (SAPIG2568).
7) D-Fructose 6-phosphate + D-Glyceraldehyde 3-phosphate <=> D-Erythrose 4-phosphate + D-Xylulose 5-phosphate (R01067, EC 2.2.1.1). Catalysed by transketolase: tkt (SAPIG1344).
8) D-Erythrose 4-phosphate + Glycerone phosphate => Sedoheptulose 1,7-bisphosphate. Sedoheptulose 1,7-bisphosphate <=> Glycerone phosphate + D-Erythrose 4-phosphate (R01829, EC 4.1.2.13). Catalysed by fructose-bisphosphate aldolase, class I: SAPIG2654; fructose-bisphosphate aldolase, class II: fba.
9) From the product of step 7: D-Erythrose 4-phosphate + D-Fructose 6-phosphate => Sedoheptulose 7-phosphate + D-Glyceraldehyde 3-phosphate. Sedoheptulose 7-phosphate + D-Glyceraldehyde 3-phosphate <=> D-Erythrose 4-phosphate + D-Fructose 6-phosphate (R08575, EC 2.2.1.2). Catalysed by transaldolase: SAPIG1832.
10) From the product of step 8: Sedoheptulose 1,7-bisphosphate => Sedoheptulose 7-phosphate. Reaction R01845. No gene is listed for this step.
11) Sedoheptulose 7-phosphate + D-Glyceraldehyde 3-phosphate <=> D-Ribose 5-phosphate + D-Xylulose 5-phosphate (R01641, EC 2.2.1.1). Catalysed by transketolase: tkt.
12) D-Ribose 5-phosphate <=> D-Ribulose 5-phosphate (R01056, EC 5.3.1.6). Catalysed by ribose 5-phosphate isomerase A: rpiA (SAPIG2388).
13) From the product of step 11: D-Xylulose 5-phosphate => D-Ribulose 5-phosphate. D-Ribulose 5-phosphate <=> D-Xylulose 5-phosphate (R01529, EC 5.1.3.1). Catalysed by ribulose-phosphate 3-epimerase: rpe (SAPIG1221).
14) D-Ribulose 5-phosphate => D-Ribulose 1,5-bisphosphate. Reaction R01523. No gene is listed for this step.

[Further reactions]
  Oxaloacetate => Phosphoenolpyruvate. ATP + Oxaloacetate <=> ADP + Phosphoenolpyruvate + CO2 (R00341, EC 4.1.1.49). Catalysed by phosphoenolpyruvate carboxykinase (ATP): pckA (SAPIG1839).

Name of this pathway: Carbon fixation in photosynthetic organisms - Staphylococcus aureus subsp. aureus ST398 (MRSA)
KEGG pathway sug00710
Class: Metabolism > Energy metabolism
